xanthophyllcycle in an organism or community that the file does not name
Subsystem of PlantCoreMetabolism v2.0.0 (cropsinsilico/tissue-specific-FBA-models), a genome-scale metabolic model of an organism or community that the file does not name. It holds 4 reactions.

1. RXN-7978:NIL (RXN_7978_p), EC 1.14.13.90
   CPD1F-130 + 2 Reduced_ferredoxins + OXYGEN-MOLECULE + 2 H+ => H2O + 2 Oxidized_ferredoxins + CPD1F-131  (plastid)

2. RXN-7979:NIL (RXN_7979_p), EC 1.14.13.90
   CPD1F-131 + 2 Reduced_ferredoxins + OXYGEN-MOLECULE + 2 H+ => CPD1F-133 + H2O + 2 Oxidized_ferredoxins  (plastid)

3. RXN-7984:NIL (RXN_7984_p), EC 1.10.99.3
   CPD1F-133 + L-Ascorbate => CPD1F-131 + H2O + L-DEHYDRO-ASCORBATE  (plastid)

4. RXN-7985:NIL (RXN_7985_p), EC 1.10.99.3
   CPD1F-131 + L-Ascorbate => CPD1F-130 + H2O + L-DEHYDRO-ASCORBATE  (plastid)